Nitrogen metabolism in Fusobacterium vincentii ChDC F8
Subsystem of 1307427.5 (emmamglass/Bacterial_Pathogens_GENRE_Database), a genome-scale metabolic model of Fusobacterium vincentii ChDC F8. It holds 6 reactions and 11 genes.
The model file names no subsystems; reactions are grouped by the subsystem or pathway that their identifiers have in BiGG, VMH, KEGG or MetaCyc, so a group may be only a fragment of its pathway.
The model names genes by KEGG entries, such as amic:Ami3637_09295. These are probably homologs, not this organism's own genes.

- Ethylnitronate + O2 + FMNH2 + H+ <-> FMN + Acetaldehyde + Nitrite + H2O in the cytosol. ethylnitronate:oxygen 2-oxidoreductase (nitrite-forming) (EC 1.13.12.16), encoded by amic:Ami3637_09295 or fnt:HMPREF0405_01114.
- 3 NADH + 4 H+ + Nitrite -> NH4OH + H2O + 3 NAD in the cytosol. ammonium-hydroxide:NADP+ oxidoreductase (EC 1.7.1.4), encoded by dhd:Dhaf_3154.
- NADH + Hydroxylamine + 2 H+ -> NH3 + H2O + NAD in the cytosol. Hydroxylamine Reductase (Nadh) (EC 1.7.1.10, 1.7.99.1), encoded by fnt:HMPREF0405_01084 or cbac:JI75_07490.
- N2 + 16 H2O + 16 ATP + 8 Reducedferredoxin <-> H2 + 16 ADP + 16 Phosphate + 2 NH3 + 6 H+ + 8 Oxidizedferredoxin in the cytosol. reduced ferredoxin:dinitrogen oxidoreductase (ATP-hydrolysing) (EC 1.18.6.1), encoded by mbn:Mboo_1997 or fnt:HMPREF0405_00340 or dwd:DSCW_30950.
- Carbamate + ATP <-> ADP + Carbamoylphosphate in the cytosol. ATP:carbamate phosphotransferase (EC 2.7.2.2), encoded by fpei:C4N17_05590 or fnt:HMPREF0405_01862.
- 2 NO + AH2 <-> Nitrous oxide + H2O + A in the cytosol. Nitrous-Oxide:Ferricytochrome-C Oxidoreductase (EC 1.7.2.5), encoded by dca:Desca_0902.